Lipoprotein lipase (gene LPL, UniProt P06858, HMDBP00310, locus 8p22); also called LPL (part 1 of 29)

Organism: Homo sapiens
Type: enzyme
EC: 3.1.1.34, 3.1.1.32
Location: Cell membrane; Lipid-anchor; GPI-anchor; Secreted
General function: Involved in catalytic activity
Specific function: The primary function of this lipase is the hydrolysis of triglycerides of circulating chylomicrons and very low density lipoproteins (VLDL). Binding to heparin sulfate proteogylcans at the cell surface is vital to the function. The apolipoprotein, APOC2, acts as a coactivator of LPL activity in the presence of lipids on the luminal surface of vascular endothelium (By similarity).
Domains: Lipase (PF00151), PLAT (PF01477)

Reactions
Triacylglycerol + Water = DG(22:6(4Z,7Z,10Z,13Z,16Z,19Z)/22:6(4Z,7Z,10Z,13Z,16Z,19Z)/0:0) + a carboxylate (experimental data)
Glycerol + Fatty acid = Triacylglycerol (experimental data; R01350)

Associated metabolites
DG(14:0/14:0/0:0); DG(14:0/14:1(9Z)/0:0); DG(14:0/15:0/0:0); DG(14:0/16:0/0:0); DG(14:0/16:1(9Z)/0:0); DG(14:0/18:0/0:0); DG(14:0/18:1(11Z)/0:0); DG(14:0/18:1(9Z)/0:0); DG(14:0/18:2(9Z,12Z)/0:0); DG(14:0/18:3(6Z,9Z,12Z)/0:0); DG(14:0/18:3(9Z,12Z,15Z)/0:0); DG(14:0/18:4(6Z,9Z,12Z,15Z)/0:0); DG(14:0/20:0/0:0); DG(14:0/20:1(11Z)/0:0); DG(14:0/20:2(11Z,14Z)/0:0); DG(14:0/20:3(5Z,8Z,11Z)/0:0); DG(14:0/20:3(8Z,11Z,14Z)/0:0); DG(14:0/20:4(5Z,8Z,11Z,14Z)/0:0); DG(14:0/20:4(8Z,11Z,14Z,17Z)/0:0); DG(14:0/20:5(5Z,8Z,11Z,14Z,17Z)/0:0); DG(14:0/22:0/0:0); DG(14:0/22:1(13Z)/0:0); DG(14:0/22:2(13Z,16Z)/0:0); DG(14:0/22:4(7Z,10Z,13Z,16Z)/0:0); DG(14:0/22:5(4Z,7Z,10Z,13Z,16Z)/0:0); DG(14:0/22:5(7Z,10Z,13Z,16Z,19Z)/0:0); DG(14:0/22:6(4Z,7Z,10Z,13Z,16Z,19Z)/0:0); DG(14:0/24:0/0:0); DG(14:0/24:1(15Z)/0:0); DG(14:1(9Z)/14:0/0:0); DG(14:1(9Z)/14:1(9Z)/0:0); DG(14:1(9Z)/15:0/0:0); DG(14:1(9Z)/16:0/0:0); DG(14:1(9Z)/16:1(9Z)/0:0); DG(14:1(9Z)/18:0/0:0); DG(14:1(9Z)/18:1(11Z)/0:0); DG(14:1(9Z)/18:1(9Z)/0:0); DG(14:1(9Z)/18:2(9Z,12Z)/0:0); DG(14:1(9Z)/18:3(6Z,9Z,12Z)/0:0); DG(14:1(9Z)/18:3(9Z,12Z,15Z)/0:0); DG(14:1(9Z)/18:4(6Z,9Z,12Z,15Z)/0:0); DG(14:1(9Z)/20:0/0:0); DG(14:1(9Z)/20:1(11Z)/0:0); DG(14:1(9Z)/20:2(11Z,14Z)/0:0); DG(14:1(9Z)/20:3(5Z,8Z,11Z)/0:0); DG(14:1(9Z)/20:3(8Z,11Z,14Z)/0:0); DG(14:1(9Z)/20:4(5Z,8Z,11Z,14Z)/0:0); DG(14:1(9Z)/20:4(8Z,11Z,14Z,17Z)/0:0); DG(14:1(9Z)/20:5(5Z,8Z,11Z,14Z,17Z)/0:0); DG(14:1(9Z)/22:0/0:0); DG(14:1(9Z)/22:1(13Z)/0:0); DG(14:1(9Z)/22:2(13Z,16Z)/0:0); DG(14:1(9Z)/22:4(7Z,10Z,13Z,16Z)/0:0); DG(14:1(9Z)/22:5(4Z,7Z,10Z,13Z,16Z)/0:0); DG(14:1(9Z)/22:5(7Z,10Z,13Z,16Z,19Z)/0:0); DG(14:1(9Z)/22:6(4Z,7Z,10Z,13Z,16Z,19Z)/0:0); DG(14:1(9Z)/24:0/0:0); DG(14:1(9Z)/24:1(15Z)/0:0); DG(15:0/14:0/0:0); DG(15:0/14:1(9Z)/0:0); DG(15:0/15:0/0:0); DG(15:0/16:0/0:0); DG(15:0/16:1(9Z)/0:0); DG(15:0/18:0/0:0); DG(15:0/18:1(11Z)/0:0); DG(15:0/18:1(9Z)/0:0); DG(15:0/18:2(9Z,12Z)/0:0); DG(15:0/18:3(6Z,9Z,12Z)/0:0); DG(15:0/18:3(9Z,12Z,15Z)/0:0); DG(15:0/18:4(6Z,9Z,12Z,15Z)/0:0); DG(15:0/20:0/0:0); DG(15:0/20:1(11Z)/0:0); DG(15:0/20:2(11Z,14Z)/0:0); DG(15:0/20:3(5Z,8Z,11Z)/0:0); DG(15:0/20:3(8Z,11Z,14Z)/0:0); DG(15:0/20:4(5Z,8Z,11Z,14Z)/0:0); DG(15:0/20:4(8Z,11Z,14Z,17Z)/0:0); DG(15:0/20:5(5Z,8Z,11Z,14Z,17Z)/0:0); DG(15:0/22:0/0:0); DG(15:0/22:1(13Z)/0:0); DG(15:0/22:2(13Z,16Z)/0:0); DG(15:0/22:4(7Z,10Z,13Z,16Z)/0:0); DG(15:0/22:5(4Z,7Z,10Z,13Z,16Z)/0:0); DG(15:0/22:5(7Z,10Z,13Z,16Z,19Z)/0:0); DG(15:0/22:6(4Z,7Z,10Z,13Z,16Z,19Z)/0:0); DG(15:0/24:0/0:0); DG(15:0/24:1(15Z)/0:0); DG(16:0/14:0/0:0); DG(16:0/14:1(9Z)/0:0); DG(16:0/15:0/0:0); DG(16:0/16:0/0:0); DG(16:0/16:1(9Z)/0:0); DG(16:0/18:0/0:0); DG(16:0/18:1(11Z)/0:0); DG(16:0/18:1(9Z)/0:0); DG(16:0/18:2(9Z,12Z)/0:0); DG(16:0/18:3(6Z,9Z,12Z)/0:0); DG(16:0/18:3(9Z,12Z,15Z)/0:0); DG(16:0/18:4(6Z,9Z,12Z,15Z)/0:0); DG(16:0/20:0/0:0); DG(16:0/20:1(11Z)/0:0); DG(16:0/20:2(11Z,14Z)/0:0); DG(16:0/20:3(5Z,8Z,11Z)/0:0); DG(16:0/20:3(8Z,11Z,14Z)/0:0); DG(16:0/20:4(5Z,8Z,11Z,14Z)/0:0); DG(16:0/20:4(8Z,11Z,14Z,17Z)/0:0); DG(16:0/20:5(5Z,8Z,11Z,14Z,17Z)/0:0); DG(16:0/22:0/0:0); DG(16:0/22:1(13Z)/0:0); DG(16:0/22:2(13Z,16Z)/0:0); DG(16:0/22:4(7Z,10Z,13Z,16Z)/0:0); DG(16:0/22:5(4Z,7Z,10Z,13Z,16Z)/0:0); DG(16:0/22:5(7Z,10Z,13Z,16Z,19Z)/0:0); DG(16:0/22:6(4Z,7Z,10Z,13Z,16Z,19Z)/0:0); DG(16:0/24:0/0:0); DG(16:0/24:1(15Z)/0:0); DG(16:1(9Z)/14:0/0:0); DG(16:1(9Z)/14:1(9Z)/0:0); DG(16:1(9Z)/15:0/0:0); DG(16:1(9Z)/16:0/0:0); DG(16:1(9Z)/16:1(9Z)/0:0); DG(16:1(9Z)/18:0/0:0); DG(16:1(9Z)/18:1(11Z)/0:0); DG(16:1(9Z)/18:1(9Z)/0:0); DG(16:1(9Z)/18:2(9Z,12Z)/0:0); DG(16:1(9Z)/18:3(6Z,9Z,12Z)/0:0); DG(16:1(9Z)/18:3(9Z,12Z,15Z)/0:0); DG(16:1(9Z)/18:4(6Z,9Z,12Z,15Z)/0:0); DG(16:1(9Z)/20:0/0:0); DG(16:1(9Z)/20:1(11Z)/0:0); DG(16:1(9Z)/20:2(11Z,14Z)/0:0); DG(16:1(9Z)/20:3(5Z,8Z,11Z)/0:0); DG(16:1(9Z)/20:3(8Z,11Z,14Z)/0:0); DG(16:1(9Z)/20:4(5Z,8Z,11Z,14Z)/0:0); DG(16:1(9Z)/20:4(8Z,11Z,14Z,17Z)/0:0); DG(16:1(9Z)/20:5(5Z,8Z,11Z,14Z,17Z)/0:0); DG(16:1(9Z)/22:0/0:0); DG(16:1(9Z)/22:1(13Z)/0:0); DG(16:1(9Z)/22:2(13Z,16Z)/0:0); DG(16:1(9Z)/22:4(7Z,10Z,13Z,16Z)/0:0); DG(16:1(9Z)/22:5(4Z,7Z,10Z,13Z,16Z)/0:0); DG(16:1(9Z)/22:5(7Z,10Z,13Z,16Z,19Z)/0:0); DG(16:1(9Z)/22:6(4Z,7Z,10Z,13Z,16Z,19Z)/0:0); DG(16:1(9Z)/24:0/0:0); DG(16:1(9Z)/24:1(15Z)/0:0); DG(18:0/14:0/0:0); DG(18:0/14:1(9Z)/0:0); DG(18:0/15:0/0:0); DG(18:0/16:0/0:0); DG(18:0/16:1(9Z)/0:0); DG(18:0/18:0/0:0); DG(18:0/18:1(11Z)/0:0); DG(18:0/18:1(9Z)/0:0); DG(18:0/18:2(9Z,12Z)/0:0); DG(18:0/18:3(6Z,9Z,12Z)/0:0); DG(18:0/18:3(9Z,12Z,15Z)/0:0); DG(18:0/18:4(6Z,9Z,12Z,15Z)/0:0); DG(18:0/20:0/0:0); DG(18:0/20:1(11Z)/0:0); DG(18:0/20:2(11Z,14Z)/0:0); DG(18:0/20:3(5Z,8Z,11Z)/0:0); DG(18:0/20:3(8Z,11Z,14Z)/0:0); DG(18:0/20:4(5Z,8Z,11Z,14Z)/0:0); DG(18:0/20:4(8Z,11Z,14Z,17Z)/0:0); DG(18:0/20:5(5Z,8Z,11Z,14Z,17Z)/0:0); DG(18:0/22:0/0:0); DG(18:0/22:1(13Z)/0:0); DG(18:0/22:2(13Z,16Z)/0:0); DG(18:0/22:4(7Z,10Z,13Z,16Z)/0:0); DG(18:0/22:5(4Z,7Z,10Z,13Z,16Z)/0:0); DG(18:0/22:5(7Z,10Z,13Z,16Z,19Z)/0:0); DG(18:0/22:6(4Z,7Z,10Z,13Z,16Z,19Z)/0:0); DG(18:0/24:0/0:0); DG(18:0/24:1(15Z)/0:0); DG(18:1(11Z)/14:0/0:0); DG(18:1(11Z)/14:1(9Z)/0:0); DG(18:1(11Z)/15:0/0:0); DG(18:1(11Z)/16:0/0:0); DG(18:1(11Z)/16:1(9Z)/0:0); DG(18:1(11Z)/18:0/0:0); DG(18:1(11Z)/18:1(11Z)/0:0); DG(18:1(11Z)/18:1(9Z)/0:0); DG(18:1(11Z)/18:2(9Z,12Z)/0:0); DG(18:1(11Z)/18:3(6Z,9Z,12Z)/0:0); DG(18:1(11Z)/18:3(9Z,12Z,15Z)/0:0); DG(18:1(11Z)/18:4(6Z,9Z,12Z,15Z)/0:0); DG(18:1(11Z)/20:0/0:0); DG(18:1(11Z)/20:1(11Z)/0:0); DG(18:1(11Z)/20:2(11Z,14Z)/0:0); DG(18:1(11Z)/20:3(5Z,8Z,11Z)/0:0); DG(18:1(11Z)/20:3(8Z,11Z,14Z)/0:0); DG(18:1(11Z)/20:4(5Z,8Z,11Z,14Z)/0:0); DG(18:1(11Z)/20:4(8Z,11Z,14Z,17Z)/0:0); DG(18:1(11Z)/20:5(5Z,8Z,11Z,14Z,17Z)/0:0); DG(18:1(11Z)/22:0/0:0); DG(18:1(11Z)/22:1(13Z)/0:0); DG(18:1(11Z)/22:2(13Z,16Z)/0:0); DG(18:1(11Z)/22:4(7Z,10Z,13Z,16Z)/0:0); DG(18:1(11Z)/22:5(4Z,7Z,10Z,13Z,16Z)/0:0); DG(18:1(11Z)/22:5(7Z,10Z,13Z,16Z,19Z)/0:0); DG(18:1(11Z)/22:6(4Z,7Z,10Z,13Z,16Z,19Z)/0:0); DG(18:1(11Z)/24:0/0:0); DG(18:1(11Z)/24:1(15Z)/0:0); DG(18:1(9Z)/14:0/0:0); DG(18:1(9Z)/14:1(9Z)/0:0); DG(18:1(9Z)/15:0/0:0); DG(18:1(9Z)/16:0/0:0); DG(18:1(9Z)/16:1(9Z)/0:0); DG(18:1(9Z)/18:0/0:0); DG(18:1(9Z)/18:1(11Z)/0:0); DG(18:1(9Z)/18:1(9Z)/0:0); DG(18:1(9Z)/18:2(9Z,12Z)/0:0); DG(18:1(9Z)/18:3(6Z,9Z,12Z)/0:0); DG(18:1(9Z)/18:3(9Z,12Z,15Z)/0:0); DG(18:1(9Z)/18:4(6Z,9Z,12Z,15Z)/0:0); DG(18:1(9Z)/20:0/0:0); DG(18:1(9Z)/20:1(11Z)/0:0); DG(18:1(9Z)/20:2(11Z,14Z)/0:0); DG(18:1(9Z)/20:3(5Z,8Z,11Z)/0:0); DG(18:1(9Z)/20:3(8Z,11Z,14Z)/0:0); DG(18:1(9Z)/20:4(5Z,8Z,11Z,14Z)/0:0); DG(18:1(9Z)/20:4(8Z,11Z,14Z,17Z)/0:0); DG(18:1(9Z)/20:5(5Z,8Z,11Z,14Z,17Z)/0:0); DG(18:1(9Z)/22:0/0:0); DG(18:1(9Z)/22:1(13Z)/0:0); DG(18:1(9Z)/22:2(13Z,16Z)/0:0); DG(18:1(9Z)/22:4(7Z,10Z,13Z,16Z)/0:0); DG(18:1(9Z)/22:5(4Z,7Z,10Z,13Z,16Z)/0:0); DG(18:1(9Z)/22:5(7Z,10Z,13Z,16Z,19Z)/0:0); DG(18:1(9Z)/22:6(4Z,7Z,10Z,13Z,16Z,19Z)/0:0); DG(18:1(9Z)/24:0/0:0); DG(18:1(9Z)/24:1(15Z)/0:0); DG(18:2(9Z,12Z)/14:0/0:0); DG(18:2(9Z,12Z)/14:1(9Z)/0:0); DG(18:2(9Z,12Z)/15:0/0:0); DG(18:2(9Z,12Z)/16:0/0:0); DG(18:2(9Z,12Z)/16:1(9Z)/0:0); DG(18:2(9Z,12Z)/18:0/0:0); DG(18:2(9Z,12Z)/18:1(11Z)/0:0); DG(18:2(9Z,12Z)/18:1(9Z)/0:0); DG(18:2(9Z,12Z)/18:2(9Z,12Z)/0:0); DG(18:2(9Z,12Z)/18:3(6Z,9Z,12Z)/0:0); DG(18:2(9Z,12Z)/18:3(9Z,12Z,15Z)/0:0); DG(18:2(9Z,12Z)/18:4(6Z,9Z,12Z,15Z)/0:0); DG(18:2(9Z,12Z)/20:0/0:0); DG(18:2(9Z,12Z)/20:1(11Z)/0:0); DG(18:2(9Z,12Z)/20:2(11Z,14Z)/0:0); DG(18:2(9Z,12Z)/20:3(5Z,8Z,11Z)/0:0); DG(18:2(9Z,12Z)/20:3(8Z,11Z,14Z)/0:0); DG(18:2(9Z,12Z)/20:4(5Z,8Z,11Z,14Z)/0:0); DG(18:2(9Z,12Z)/20:4(8Z,11Z,14Z,17Z)/0:0); DG(18:2(9Z,12Z)/20:5(5Z,8Z,11Z,14Z,17Z)/0:0); DG(18:2(9Z,12Z)/22:0/0:0); DG(18:2(9Z,12Z)/22:1(13Z)/0:0); DG(18:2(9Z,12Z)/22:2(13Z,16Z)/0:0); DG(18:2(9Z,12Z)/22:4(7Z,10Z,13Z,16Z)/0:0); DG(18:2(9Z,12Z)/22:5(4Z,7Z,10Z,13Z,16Z)/0:0); DG(18:2(9Z,12Z)/22:5(7Z,10Z,13Z,16Z,19Z)/0:0); DG(18:2(9Z,12Z)/22:6(4Z,7Z,10Z,13Z,16Z,19Z)/0:0); DG(18:2(9Z,12Z)/24:0/0:0); DG(18:2(9Z,12Z)/24:1(15Z)/0:0); DG(18:3(6Z,9Z,12Z)/14:0/0:0); DG(18:3(6Z,9Z,12Z)/14:1(9Z)/0:0); DG(18:3(6Z,9Z,12Z)/15:0/0:0); DG(18:3(6Z,9Z,12Z)/16:0/0:0); DG(18:3(6Z,9Z,12Z)/16:1(9Z)/0:0); DG(18:3(6Z,9Z,12Z)/18:0/0:0); DG(18:3(6Z,9Z,12Z)/18:1(11Z)/0:0); DG(18:3(6Z,9Z,12Z)/18:1(9Z)/0:0); DG(18:3(6Z,9Z,12Z)/18:2(9Z,12Z)/0:0); DG(18:3(6Z,9Z,12Z)/18:3(6Z,9Z,12Z)/0:0); DG(18:3(6Z,9Z,12Z)/18:3(9Z,12Z,15Z)/0:0); DG(18:3(6Z,9Z,12Z)/18:4(6Z,9Z,12Z,15Z)/0:0); DG(18:3(6Z,9Z,12Z)/20:0/0:0); DG(18:3(6Z,9Z,12Z)/20:1(11Z)/0:0); DG(18:3(6Z,9Z,12Z)/20:2(11Z,14Z)/0:0); DG(18:3(6Z,9Z,12Z)/20:3(5Z,8Z,11Z)/0:0); DG(18:3(6Z,9Z,12Z)/20:3(8Z,11Z,14Z)/0:0); DG(18:3(6Z,9Z,12Z)/20:4(5Z,8Z,11Z,14Z)/0:0); DG(18:3(6Z,9Z,12Z)/20:4(8Z,11Z,14Z,17Z)/0:0); DG(18:3(6Z,9Z,12Z)/20:5(5Z,8Z,11Z,14Z,17Z)/0:0); DG(18:3(6Z,9Z,12Z)/22:0/0:0); DG(18:3(6Z,9Z,12Z)/22:1(13Z)/0:0); DG(18:3(6Z,9Z,12Z)/22:2(13Z,16Z)/0:0); DG(18:3(6Z,9Z,12Z)/22:4(7Z,10Z,13Z,16Z)/0:0); DG(18:3(6Z,9Z,12Z)/22:5(4Z,7Z,10Z,13Z,16Z)/0:0); DG(18:3(6Z,9Z,12Z)/22:5(7Z,10Z,13Z,16Z,19Z)/0:0); DG(18:3(6Z,9Z,12Z)/22:6(4Z,7Z,10Z,13Z,16Z,19Z)/0:0); DG(18:3(6Z,9Z,12Z)/24:0/0:0); DG(18:3(6Z,9Z,12Z)/24:1(15Z)/0:0); DG(18:3(9Z,12Z,15Z)/14:0/0:0); DG(18:3(9Z,12Z,15Z)/14:1(9Z)/0:0); DG(18:3(9Z,12Z,15Z)/15:0/0:0); DG(18:3(9Z,12Z,15Z)/16:0/0:0); DG(18:3(9Z,12Z,15Z)/16:1(9Z)/0:0); DG(18:3(9Z,12Z,15Z)/18:0/0:0); DG(18:3(9Z,12Z,15Z)/18:1(11Z)/0:0); DG(18:3(9Z,12Z,15Z)/18:1(9Z)/0:0); DG(18:3(9Z,12Z,15Z)/18:2(9Z,12Z)/0:0); DG(18:3(9Z,12Z,15Z)/18:3(6Z,9Z,12Z)/0:0); DG(18:3(9Z,12Z,15Z)/18:3(9Z,12Z,15Z)/0:0); DG(18:3(9Z,12Z,15Z)/18:4(6Z,9Z,12Z,15Z)/0:0); DG(18:3(9Z,12Z,15Z)/20:0/0:0); DG(18:3(9Z,12Z,15Z)/20:1(11Z)/0:0); DG(18:3(9Z,12Z,15Z)/20:2(11Z,14Z)/0:0); DG(18:3(9Z,12Z,15Z)/20:3(5Z,8Z,11Z)/0:0); DG(18:3(9Z,12Z,15Z)/20:3(8Z,11Z,14Z)/0:0); DG(18:3(9Z,12Z,15Z)/20:4(5Z,8Z,11Z,14Z)/0:0); DG(18:3(9Z,12Z,15Z)/20:4(8Z,11Z,14Z,17Z)/0:0); DG(18:3(9Z,12Z,15Z)/20:5(5Z,8Z,11Z,14Z,17Z)/0:0); DG(18:3(9Z,12Z,15Z)/22:0/0:0); DG(18:3(9Z,12Z,15Z)/22:1(13Z)/0:0); DG(18:3(9Z,12Z,15Z)/22:2(13Z,16Z)/0:0); DG(18:3(9Z,12Z,15Z)/22:4(7Z,10Z,13Z,16Z)/0:0); DG(18:3(9Z,12Z,15Z)/22:5(4Z,7Z,10Z,13Z,16Z)/0:0); DG(18:3(9Z,12Z,15Z)/22:5(7Z,10Z,13Z,16Z,19Z)/0:0); DG(18:3(9Z,12Z,15Z)/22:6(4Z,7Z,10Z,13Z,16Z,19Z)/0:0); DG(18:3(9Z,12Z,15Z)/24:0/0:0); DG(18:3(9Z,12Z,15Z)/24:1(15Z)/0:0); DG(18:4(6Z,9Z,12Z,15Z)/14:0/0:0); DG(18:4(6Z,9Z,12Z,15Z)/14:1(9Z)/0:0); DG(18:4(6Z,9Z,12Z,15Z)/15:0/0:0); DG(18:4(6Z,9Z,12Z,15Z)/16:0/0:0); DG(18:4(6Z,9Z,12Z,15Z)/16:1(9Z)/0:0); DG(18:4(6Z,9Z,12Z,15Z)/18:0/0:0); DG(18:4(6Z,9Z,12Z,15Z)/18:1(11Z)/0:0); DG(18:4(6Z,9Z,12Z,15Z)/18:1(9Z)/0:0); DG(18:4(6Z,9Z,12Z,15Z)/18:2(9Z,12Z)/0:0); DG(18:4(6Z,9Z,12Z,15Z)/18:3(6Z,9Z,12Z)/0:0); DG(18:4(6Z,9Z,12Z,15Z)/18:3(9Z,12Z,15Z)/0:0); DG(18:4(6Z,9Z,12Z,15Z)/18:4(6Z,9Z,12Z,15Z)/0:0); DG(18:4(6Z,9Z,12Z,15Z)/20:0/0:0); DG(18:4(6Z,9Z,12Z,15Z)/20:1(11Z)/0:0); DG(18:4(6Z,9Z,12Z,15Z)/20:2(11Z,14Z)/0:0); DG(18:4(6Z,9Z,12Z,15Z)/20:3(5Z,8Z,11Z)/0:0); DG(18:4(6Z,9Z,12Z,15Z)/20:3(8Z,11Z,14Z)/0:0); DG(18:4(6Z,9Z,12Z,15Z)/20:4(5Z,8Z,11Z,14Z)/0:0); DG(18:4(6Z,9Z,12Z,15Z)/20:4(8Z,11Z,14Z,17Z)/0:0); DG(18:4(6Z,9Z,12Z,15Z)/20:5(5Z,8Z,11Z,14Z,17Z)/0:0); DG(18:4(6Z,9Z,12Z,15Z)/22:0/0:0); DG(18:4(6Z,9Z,12Z,15Z)/22:1(13Z)/0:0); DG(18:4(6Z,9Z,12Z,15Z)/22:2(13Z,16Z)/0:0); DG(18:4(6Z,9Z,12Z,15Z)/22:4(7Z,10Z,13Z,16Z)/0:0); DG(18:4(6Z,9Z,12Z,15Z)/22:5(4Z,7Z,10Z,13Z,16Z)/0:0); DG(18:4(6Z,9Z,12Z,15Z)/22:5(7Z,10Z,13Z,16Z,19Z)/0:0); DG(18:4(6Z,9Z,12Z,15Z)/22:6(4Z,7Z,10Z,13Z,16Z,19Z)/0:0); DG(18:4(6Z,9Z,12Z,15Z)/24:0/0:0); DG(18:4(6Z,9Z,12Z,15Z)/24:1(15Z)/0:0); DG(20:0/14:0/0:0); DG(20:0/14:1(9Z)/0:0); DG(20:0/15:0/0:0); DG(20:0/16:0/0:0); DG(20:0/16:1(9Z)/0:0); DG(20:0/18:0/0:0); DG(20:0/18:1(11Z)/0:0); DG(20:0/18:1(9Z)/0:0); DG(20:0/18:2(9Z,12Z)/0:0); DG(20:0/18:3(6Z,9Z,12Z)/0:0); DG(20:0/18:3(9Z,12Z,15Z)/0:0); DG(20:0/18:4(6Z,9Z,12Z,15Z)/0:0); DG(20:0/20:0/0:0); DG(20:0/20:1(11Z)/0:0); DG(20:0/20:2(11Z,14Z)/0:0); DG(20:0/20:3(5Z,8Z,11Z)/0:0); DG(20:0/20:3(8Z,11Z,14Z)/0:0); DG(20:0/20:4(5Z,8Z,11Z,14Z)/0:0); DG(20:0/20:4(8Z,11Z,14Z,17Z)/0:0); DG(20:0/20:5(5Z,8Z,11Z,14Z,17Z)/0:0); DG(20:0/22:0/0:0); DG(20:0/22:1(13Z)/0:0); DG(20:0/22:2(13Z,16Z)/0:0); DG(20:0/22:4(7Z,10Z,13Z,16Z)/0:0); DG(20:0/22:5(4Z,7Z,10Z,13Z,16Z)/0:0); DG(20:0/22:5(7Z,10Z,13Z,16Z,19Z)/0:0); DG(20:0/22:6(4Z,7Z,10Z,13Z,16Z,19Z)/0:0); DG(20:0/24:0/0:0); DG(20:0/24:1(15Z)/0:0); DG(20:1(11Z)/14:0/0:0); DG(20:1(11Z)/14:1(9Z)/0:0); DG(20:1(11Z)/15:0/0:0); DG(20:1(11Z)/16:0/0:0); DG(20:1(11Z)/16:1(9Z)/0:0); DG(20:1(11Z)/18:0/0:0); DG(20:1(11Z)/18:1(11Z)/0:0); DG(20:1(11Z)/18:1(9Z)/0:0); DG(20:1(11Z)/18:2(9Z,12Z)/0:0); DG(20:1(11Z)/18:3(6Z,9Z,12Z)/0:0); DG(20:1(11Z)/18:3(9Z,12Z,15Z)/0:0); DG(20:1(11Z)/18:4(6Z,9Z,12Z,15Z)/0:0); DG(20:1(11Z)/20:0/0:0); DG(20:1(11Z)/20:1(11Z)/0:0); DG(20:1(11Z)/20:2(11Z,14Z)/0:0); DG(20:1(11Z)/20:3(5Z,8Z,11Z)/0:0); DG(20:1(11Z)/20:3(8Z,11Z,14Z)/0:0); DG(20:1(11Z)/20:4(5Z,8Z,11Z,14Z)/0:0); DG(20:1(11Z)/20:4(8Z,11Z,14Z,17Z)/0:0); DG(20:1(11Z)/20:5(5Z,8Z,11Z,14Z,17Z)/0:0); DG(20:1(11Z)/22:0/0:0); DG(20:1(11Z)/22:1(13Z)/0:0); DG(20:1(11Z)/22:2(13Z,16Z)/0:0); DG(20:1(11Z)/22:4(7Z,10Z,13Z,16Z)/0:0); DG(20:1(11Z)/22:5(4Z,7Z,10Z,13Z,16Z)/0:0); DG(20:1(11Z)/22:5(7Z,10Z,13Z,16Z,19Z)/0:0); DG(20:1(11Z)/22:6(4Z,7Z,10Z,13Z,16Z,19Z)/0:0); DG(20:1(11Z)/24:0/0:0); DG(20:1(11Z)/24:1(15Z)/0:0); DG(20:2(11Z,14Z)/14:0/0:0); DG(20:2(11Z,14Z)/14:1(9Z)/0:0); DG(20:2(11Z,14Z)/15:0/0:0); DG(20:2(11Z,14Z)/16:0/0:0); DG(20:2(11Z,14Z)/16:1(9Z)/0:0); DG(20:2(11Z,14Z)/18:0/0:0); DG(20:2(11Z,14Z)/18:1(11Z)/0:0); DG(20:2(11Z,14Z)/18:1(9Z)/0:0); DG(20:2(11Z,14Z)/18:2(9Z,12Z)/0:0); DG(20:2(11Z,14Z)/18:3(6Z,9Z,12Z)/0:0); DG(20:2(11Z,14Z)/18:3(9Z,12Z,15Z)/0:0); DG(20:2(11Z,14Z)/18:4(6Z,9Z,12Z,15Z)/0:0); DG(20:2(11Z,14Z)/20:0/0:0); DG(20:2(11Z,14Z)/20:1(11Z)/0:0); DG(20:2(11Z,14Z)/20:2(11Z,14Z)/0:0); DG(20:2(11Z,14Z)/20:3(5Z,8Z,11Z)/0:0); DG(20:2(11Z,14Z)/20:3(8Z,11Z,14Z)/0:0); DG(20:2(11Z,14Z)/20:4(5Z,8Z,11Z,14Z)/0:0); DG(20:2(11Z,14Z)/20:4(8Z,11Z,14Z,17Z)/0:0); DG(20:2(11Z,14Z)/20:5(5Z,8Z,11Z,14Z,17Z)/0:0); DG(20:2(11Z,14Z)/22:0/0:0); DG(20:2(11Z,14Z)/22:1(13Z)/0:0); DG(20:2(11Z,14Z)/22:2(13Z,16Z)/0:0); DG(20:2(11Z,14Z)/22:4(7Z,10Z,13Z,16Z)/0:0); DG(20:2(11Z,14Z)/22:5(4Z,7Z,10Z,13Z,16Z)/0:0); DG(20:2(11Z,14Z)/22:5(7Z,10Z,13Z,16Z,19Z)/0:0); DG(20:2(11Z,14Z)/22:6(4Z,7Z,10Z,13Z,16Z,19Z)/0:0); DG(20:2(11Z,14Z)/24:0/0:0); DG(20:2(11Z,14Z)/24:1(15Z)/0:0); DG(20:3(5Z,8Z,11Z)/14:0/0:0); DG(20:3(5Z,8Z,11Z)/14:1(9Z)/0:0); DG(20:3(5Z,8Z,11Z)/15:0/0:0); DG(20:3(5Z,8Z,11Z)/16:0/0:0); DG(20:3(5Z,8Z,11Z)/16:1(9Z)/0:0); DG(20:3(5Z,8Z,11Z)/18:0/0:0); DG(20:3(5Z,8Z,11Z)/18:1(11Z)/0:0); DG(20:3(5Z,8Z,11Z)/18:1(9Z)/0:0); DG(20:3(5Z,8Z,11Z)/18:2(9Z,12Z)/0:0); DG(20:3(5Z,8Z,11Z)/18:3(6Z,9Z,12Z)/0:0); DG(20:3(5Z,8Z,11Z)/18:3(9Z,12Z,15Z)/0:0); DG(20:3(5Z,8Z,11Z)/18:4(6Z,9Z,12Z,15Z)/0:0); DG(20:3(5Z,8Z,11Z)/20:0/0:0); DG(20:3(5Z,8Z,11Z)/20:1(11Z)/0:0); DG(20:3(5Z,8Z,11Z)/20:2(11Z,14Z)/0:0); DG(20:3(5Z,8Z,11Z)/20:3(5Z,8Z,11Z)/0:0); DG(20:3(5Z,8Z,11Z)/20:3(8Z,11Z,14Z)/0:0); DG(20:3(5Z,8Z,11Z)/20:4(5Z,8Z,11Z,14Z)/0:0); DG(20:3(5Z,8Z,11Z)/20:4(8Z,11Z,14Z,17Z)/0:0); DG(20:3(5Z,8Z,11Z)/20:5(5Z,8Z,11Z,14Z,17Z)/0:0); DG(20:3(5Z,8Z,11Z)/22:0/0:0); DG(20:3(5Z,8Z,11Z)/22:1(13Z)/0:0); DG(20:3(5Z,8Z,11Z)/22:2(13Z,16Z)/0:0); DG(20:3(5Z,8Z,11Z)/22:4(7Z,10Z,13Z,16Z)/0:0); DG(20:3(5Z,8Z,11Z)/22:5(4Z,7Z,10Z,13Z,16Z)/0:0); DG(20:3(5Z,8Z,11Z)/22:5(7Z,10Z,13Z,16Z,19Z)/0:0); DG(20:3(5Z,8Z,11Z)/22:6(4Z,7Z,10Z,13Z,16Z,19Z)/0:0); DG(20:3(5Z,8Z,11Z)/24:0/0:0); DG(20:3(5Z,8Z,11Z)/24:1(15Z)/0:0); DG(20:3(8Z,11Z,14Z)/14:0/0:0); DG(20:3(8Z,11Z,14Z)/14:1(9Z)/0:0); DG(20:3(8Z,11Z,14Z)/15:0/0:0); DG(20:3(8Z,11Z,14Z)/16:0/0:0); DG(20:3(8Z,11Z,14Z)/16:1(9Z)/0:0); DG(20:3(8Z,11Z,14Z)/18:0/0:0); DG(20:3(8Z,11Z,14Z)/18:1(11Z)/0:0); DG(20:3(8Z,11Z,14Z)/18:1(9Z)/0:0); DG(20:3(8Z,11Z,14Z)/18:2(9Z,12Z)/0:0); DG(20:3(8Z,11Z,14Z)/18:3(6Z,9Z,12Z)/0:0); DG(20:3(8Z,11Z,14Z)/18:3(9Z,12Z,15Z)/0:0); DG(20:3(8Z,11Z,14Z)/18:4(6Z,9Z,12Z,15Z)/0:0); DG(20:3(8Z,11Z,14Z)/20:0/0:0); DG(20:3(8Z,11Z,14Z)/20:1(11Z)/0:0); DG(20:3(8Z,11Z,14Z)/20:2(11Z,14Z)/0:0); DG(20:3(8Z,11Z,14Z)/20:3(5Z,8Z,11Z)/0:0); DG(20:3(8Z,11Z,14Z)/20:3(8Z,11Z,14Z)/0:0); DG(20:3(8Z,11Z,14Z)/20:4(5Z,8Z,11Z,14Z)/0:0); DG(20:3(8Z,11Z,14Z)/20:4(8Z,11Z,14Z,17Z)/0:0); DG(20:3(8Z,11Z,14Z)/20:5(5Z,8Z,11Z,14Z,17Z)/0:0); DG(20:3(8Z,11Z,14Z)/22:0/0:0); DG(20:3(8Z,11Z,14Z)/22:1(13Z)/0:0); DG(20:3(8Z,11Z,14Z)/22:2(13Z,16Z)/0:0); DG(20:3(8Z,11Z,14Z)/22:4(7Z,10Z,13Z,16Z)/0:0); DG(20:3(8Z,11Z,14Z)/22:5(4Z,7Z,10Z,13Z,16Z)/0:0); DG(20:3(8Z,11Z,14Z)/22:5(7Z,10Z,13Z,16Z,19Z)/0:0); DG(20:3(8Z,11Z,14Z)/22:6(4Z,7Z,10Z,13Z,16Z,19Z)/0:0); DG(20:3(8Z,11Z,14Z)/24:0/0:0); DG(20:3(8Z,11Z,14Z)/24:1(15Z)/0:0); DG(20:4(5Z,8Z,11Z,14Z)/14:0/0:0); DG(20:4(5Z,8Z,11Z,14Z)/14:1(9Z)/0:0); DG(20:4(5Z,8Z,11Z,14Z)/15:0/0:0); DG(20:4(5Z,8Z,11Z,14Z)/16:0/0:0); DG(20:4(5Z,8Z,11Z,14Z)/16:1(9Z)/0:0); DG(20:4(5Z,8Z,11Z,14Z)/18:0/0:0); DG(20:4(5Z,8Z,11Z,14Z)/18:1(11Z)/0:0); DG(20:4(5Z,8Z,11Z,14Z)/18:1(9Z)/0:0); DG(20:4(5Z,8Z,11Z,14Z)/18:2(9Z,12Z)/0:0); DG(20:4(5Z,8Z,11Z,14Z)/18:3(6Z,9Z,12Z)/0:0); DG(20:4(5Z,8Z,11Z,14Z)/18:3(9Z,12Z,15Z)/0:0); DG(20:4(5Z,8Z,11Z,14Z)/18:4(6Z,9Z,12Z,15Z)/0:0); DG(20:4(5Z,8Z,11Z,14Z)/20:0/0:0); DG(20:4(5Z,8Z,11Z,14Z)/20:1(11Z)/0:0); DG(20:4(5Z,8Z,11Z,14Z)/20:2(11Z,14Z)/0:0); DG(20:4(5Z,8Z,11Z,14Z)/20:3(5Z,8Z,11Z)/0:0); DG(20:4(5Z,8Z,11Z,14Z)/20:3(8Z,11Z,14Z)/0:0); DG(20:4(5Z,8Z,11Z,14Z)/20:4(5Z,8Z,11Z,14Z)/0:0); DG(20:4(5Z,8Z,11Z,14Z)/20:4(8Z,11Z,14Z,17Z)/0:0); DG(20:4(5Z,8Z,11Z,14Z)/20:5(5Z,8Z,11Z,14Z,17Z)/0:0); DG(20:4(5Z,8Z,11Z,14Z)/22:0/0:0); DG(20:4(5Z,8Z,11Z,14Z)/22:1(13Z)/0:0); DG(20:4(5Z,8Z,11Z,14Z)/22:2(13Z,16Z)/0:0); DG(20:4(5Z,8Z,11Z,14Z)/22:4(7Z,10Z,13Z,16Z)/0:0); DG(20:4(5Z,8Z,11Z,14Z)/22:5(4Z,7Z,10Z,13Z,16Z)/0:0); DG(20:4(5Z,8Z,11Z,14Z)/22:5(7Z,10Z,13Z,16Z,19Z)/0:0); DG(20:4(5Z,8Z,11Z,14Z)/22:6(4Z,7Z,10Z,13Z,16Z,19Z)/0:0); DG(20:4(5Z,8Z,11Z,14Z)/24:0/0:0); DG(20:4(5Z,8Z,11Z,14Z)/24:1(15Z)/0:0); DG(20:4(8Z,11Z,14Z,17Z)/14:0/0:0); DG(20:4(8Z,11Z,14Z,17Z)/14:1(9Z)/0:0); DG(20:4(8Z,11Z,14Z,17Z)/15:0/0:0); DG(20:4(8Z,11Z,14Z,17Z)/16:0/0:0); DG(20:4(8Z,11Z,14Z,17Z)/16:1(9Z)/0:0); DG(20:4(8Z,11Z,14Z,17Z)/18:0/0:0); DG(20:4(8Z,11Z,14Z,17Z)/18:1(11Z)/0:0); DG(20:4(8Z,11Z,14Z,17Z)/18:1(9Z)/0:0); DG(20:4(8Z,11Z,14Z,17Z)/18:2(9Z,12Z)/0:0); DG(20:4(8Z,11Z,14Z,17Z)/18:3(6Z,9Z,12Z)/0:0); DG(20:4(8Z,11Z,14Z,17Z)/18:3(9Z,12Z,15Z)/0:0); DG(20:4(8Z,11Z,14Z,17Z)/18:4(6Z,9Z,12Z,15Z)/0:0); DG(20:4(8Z,11Z,14Z,17Z)/20:0/0:0); DG(20:4(8Z,11Z,14Z,17Z)/20:1(11Z)/0:0); DG(20:4(8Z,11Z,14Z,17Z)/20:2(11Z,14Z)/0:0); DG(20:4(8Z,11Z,14Z,17Z)/20:3(5Z,8Z,11Z)/0:0); DG(20:4(8Z,11Z,14Z,17Z)/20:3(8Z,11Z,14Z)/0:0); DG(20:4(8Z,11Z,14Z,17Z)/20:4(5Z,8Z,11Z,14Z)/0:0); DG(20:4(8Z,11Z,14Z,17Z)/20:4(8Z,11Z,14Z,17Z)/0:0); DG(20:4(8Z,11Z,14Z,17Z)/20:5(5Z,8Z,11Z,14Z,17Z)/0:0); DG(20:4(8Z,11Z,14Z,17Z)/22:0/0:0); DG(20:4(8Z,11Z,14Z,17Z)/22:1(13Z)/0:0); DG(20:4(8Z,11Z,14Z,17Z)/22:2(13Z,16Z)/0:0); DG(20:4(8Z,11Z,14Z,17Z)/22:4(7Z,10Z,13Z,16Z)/0:0); DG(20:4(8Z,11Z,14Z,17Z)/22:5(4Z,7Z,10Z,13Z,16Z)/0:0); DG(20:4(8Z,11Z,14Z,17Z)/22:5(7Z,10Z,13Z,16Z,19Z)/0:0); DG(20:4(8Z,11Z,14Z,17Z)/22:6(4Z,7Z,10Z,13Z,16Z,19Z)/0:0); DG(20:4(8Z,11Z,14Z,17Z)/24:0/0:0); DG(20:4(8Z,11Z,14Z,17Z)/24:1(15Z)/0:0); DG(20:5(5Z,8Z,11Z,14Z,17Z)/14:0/0:0); DG(20:5(5Z,8Z,11Z,14Z,17Z)/14:1(9Z)/0:0); DG(20:5(5Z,8Z,11Z,14Z,17Z)/15:0/0:0); DG(20:5(5Z,8Z,11Z,14Z,17Z)/16:0/0:0); DG(20:5(5Z,8Z,11Z,14Z,17Z)/16:1(9Z)/0:0); DG(20:5(5Z,8Z,11Z,14Z,17Z)/18:0/0:0); DG(20:5(5Z,8Z,11Z,14Z,17Z)/18:1(11Z)/0:0); DG(20:5(5Z,8Z,11Z,14Z,17Z)/18:1(9Z)/0:0); DG(20:5(5Z,8Z,11Z,14Z,17Z)/18:2(9Z,12Z)/0:0); DG(20:5(5Z,8Z,11Z,14Z,17Z)/18:3(6Z,9Z,12Z)/0:0); DG(20:5(5Z,8Z,11Z,14Z,17Z)/18:3(9Z,12Z,15Z)/0:0); DG(20:5(5Z,8Z,11Z,14Z,17Z)/18:4(6Z,9Z,12Z,15Z)/0:0); DG(20:5(5Z,8Z,11Z,14Z,17Z)/20:0/0:0); DG(20:5(5Z,8Z,11Z,14Z,17Z)/20:1(11Z)/0:0); DG(20:5(5Z,8Z,11Z,14Z,17Z)/20:2(11Z,14Z)/0:0); DG(20:5(5Z,8Z,11Z,14Z,17Z)/20:3(5Z,8Z,11Z)/0:0); DG(20:5(5Z,8Z,11Z,14Z,17Z)/20:3(8Z,11Z,14Z)/0:0); DG(20:5(5Z,8Z,11Z,14Z,17Z)/20:4(5Z,8Z,11Z,14Z)/0:0); DG(20:5(5Z,8Z,11Z,14Z,17Z)/20:4(8Z,11Z,14Z,17Z)/0:0); DG(20:5(5Z,8Z,11Z,14Z,17Z)/20:5(5Z,8Z,11Z,14Z,17Z)/0:0); DG(20:5(5Z,8Z,11Z,14Z,17Z)/22:0/0:0); DG(20:5(5Z,8Z,11Z,14Z,17Z)/22:1(13Z)/0:0); DG(20:5(5Z,8Z,11Z,14Z,17Z)/22:2(13Z,16Z)/0:0); DG(20:5(5Z,8Z,11Z,14Z,17Z)/22:4(7Z,10Z,13Z,16Z)/0:0); DG(20:5(5Z,8Z,11Z,14Z,17Z)/22:5(4Z,7Z,10Z,13Z,16Z)/0:0); DG(20:5(5Z,8Z,11Z,14Z,17Z)/22:5(7Z,10Z,13Z,16Z,19Z)/0:0); DG(20:5(5Z,8Z,11Z,14Z,17Z)/22:6(4Z,7Z,10Z,13Z,16Z,19Z)/0:0); DG(20:5(5Z,8Z,11Z,14Z,17Z)/24:0/0:0); DG(20:5(5Z,8Z,11Z,14Z,17Z)/24:1(15Z)/0:0); DG(22:0/14:0/0:0); DG(22:0/14:1(9Z)/0:0); DG(22:0/15:0/0:0); DG(22:0/16:0/0:0); DG(22:0/16:1(9Z)/0:0); DG(22:0/18:0/0:0); DG(22:0/18:1(11Z)/0:0); DG(22:0/18:1(9Z)/0:0); DG(22:0/18:2(9Z,12Z)/0:0); DG(22:0/18:3(6Z,9Z,12Z)/0:0); DG(22:0/18:3(9Z,12Z,15Z)/0:0); DG(22:0/18:4(6Z,9Z,12Z,15Z)/0:0); DG(22:0/20:0/0:0); DG(22:0/20:1(11Z)/0:0); DG(22:0/20:2(11Z,14Z)/0:0); DG(22:0/20:3(5Z,8Z,11Z)/0:0); DG(22:0/20:3(8Z,11Z,14Z)/0:0); DG(22:0/20:4(5Z,8Z,11Z,14Z)/0:0); DG(22:0/20:4(8Z,11Z,14Z,17Z)/0:0); DG(22:0/20:5(5Z,8Z,11Z,14Z,17Z)/0:0); DG(22:0/22:0/0:0); DG(22:0/22:1(13Z)/0:0); DG(22:0/22:2(13Z,16Z)/0:0); DG(22:0/22:4(7Z,10Z,13Z,16Z)/0:0); DG(22:0/22:5(4Z,7Z,10Z,13Z,16Z)/0:0); DG(22:0/22:5(7Z,10Z,13Z,16Z,19Z)/0:0); DG(22:0/22:6(4Z,7Z,10Z,13Z,16Z,19Z)/0:0); DG(22:0/24:0/0:0); DG(22:0/24:1(15Z)/0:0); DG(22:1(13Z)/14:0/0:0); DG(22:1(13Z)/14:1(9Z)/0:0); DG(22:1(13Z)/15:0/0:0); DG(22:1(13Z)/16:0/0:0); DG(22:1(13Z)/16:1(9Z)/0:0); DG(22:1(13Z)/18:0/0:0); DG(22:1(13Z)/18:1(11Z)/0:0); DG(22:1(13Z)/18:1(9Z)/0:0); DG(22:1(13Z)/18:2(9Z,12Z)/0:0); DG(22:1(13Z)/18:3(6Z,9Z,12Z)/0:0); DG(22:1(13Z)/18:3(9Z,12Z,15Z)/0:0); DG(22:1(13Z)/18:4(6Z,9Z,12Z,15Z)/0:0); DG(22:1(13Z)/20:0/0:0); DG(22:1(13Z)/20:1(11Z)/0:0); DG(22:1(13Z)/20:2(11Z,14Z)/0:0); DG(22:1(13Z)/20:3(5Z,8Z,11Z)/0:0); DG(22:1(13Z)/20:3(8Z,11Z,14Z)/0:0); DG(22:1(13Z)/20:4(5Z,8Z,11Z,14Z)/0:0); DG(22:1(13Z)/20:4(8Z,11Z,14Z,17Z)/0:0); DG(22:1(13Z)/20:5(5Z,8Z,11Z,14Z,17Z)/0:0); DG(22:1(13Z)/22:0/0:0); DG(22:1(13Z)/22:1(13Z)/0:0); DG(22:1(13Z)/22:2(13Z,16Z)/0:0); DG(22:1(13Z)/22:4(7Z,10Z,13Z,16Z)/0:0); DG(22:1(13Z)/22:5(4Z,7Z,10Z,13Z,16Z)/0:0); DG(22:1(13Z)/22:5(7Z,10Z,13Z,16Z,19Z)/0:0); DG(22:1(13Z)/22:6(4Z,7Z,10Z,13Z,16Z,19Z)/0:0); DG(22:1(13Z)/24:0/0:0); DG(22:1(13Z)/24:1(15Z)/0:0); DG(22:2(13Z,16Z)/14:0/0:0); DG(22:2(13Z,16Z)/14:1(9Z)/0:0)